# Cardiolipin Biosynthesis CL(8:0/11:0/i-16:0/25:0) (SMP0226898)

Organism: Homo sapiens
Category: Metabolite Pathway / Metabolic

## Summary
Cardiolipin (CL) is an important component of the inner mitochondrial membrane where it constitutes about 20% of the total lipid composition. It is essential for the optimal function of numerous enzymes that are involved in mitochondrial energy metabolism (Wikipedia). Cardiolipin biosynthesis occurs mainly in the mitochondria, but there also exists an alternative synthesis route for CDP-diacylglycerol that takes place in the endoplasmic reticulum. This second route may supplement this pathway. All membrane-localized enzymes are coloured dark green in the image. First, dihydroxyacetone phosphate (or glycerone phosphate) from glycolysis is used by the cytosolic enzyme glycerol-3-phosphate dehydrogenase [NAD(+)] to synthesize sn-glycerol 3-phosphate. Second, the mitochondrial outer membrane enzyme glycerol-3-phosphate acyltransferase esterifies an acyl-group to the sn-1 position of sn-glycerol 3-phosphate to form 1-acyl-sn-glycerol 3-phosphate (lysophosphatidic acid or LPA). Third, the enzyme 1-acyl-sn-glycerol-3-phosphate acyltransferase converts LPA into phosphatidic acid (PA or 1,2-diacyl-sn-glycerol 3-phosphate) by esterifying an acyl-group to the sn-2 position of the glycerol backbone. PA is then transferred to the inner mitochondrial membrane to continue cardiolipin synthesis. Fourth, magnesium-dependent phosphatidate cytidylyltransferase catalyzes the conversion of PA into CDP-diacylglycerol. Fifth, CDP-diacylglycerol--glycerol-3-phosphate 3-phosphatidyltransferase synthesizes phosphatidylglycerophosphate (PGP). Sixth, phosphatidylglycerophosphatase and protein-tyrosine phosphatase dephosphorylates PGP to form phosphatidylglycerol (PG). Last, cardiolipin synthase catalyzes the synthesis of cardiolipin by transferring a phosphatidyl group from a second CDP-diacylglycerol to PG. It requires a divalent metal cation cofactor.

## References
PMID 16678169, PMID 21173190, PMID 22409430, PMID 18238778, PMID 16460752, PMID 24549054, PMID 7772607, PMID 14702039, PMID 17974005